Model Exported from COBRA Toolbox (emilpaulitz/PCM): Glycolysis / Gluconeogenesis
Organism: an organism or community that the file does not name
23 reactions and 12 genes.

- ThPP, Thiamine pyrophosphate + Acetaldehyde + 0.448082 prot_standard => 2-(alpha-Hydroxyethyl)thiamine diphosphate in the chloroplast. rxn00544 (EC 4.1.1.1), no gene assigned. Evidence and GPR from Uniprot or BRENDA
- Adenosine 5-diphosphate + Phosphoenolpyruvate + H+, proton + 0.00453478 prot_G00074 + 0.00471312 prot_G00660 => Adenosine 5-triphosphate + Pyruvate in the chloroplast. Pyr kinase (EC 2.7.1.40), encoded by ATAre_2_1G38810 and ATAre_2_3G32100.
- H2O, water + Adenosine 5-triphosphate + Pyruvate + 0.448082 prot_standard => Adenosine 5-monophosphate + Orthophosphate + Phosphoenolpyruvate + 2 H+, proton in the chloroplast. ATP:pyruvate,water phosphotransferase (EC 2.7.9.2), no gene assigned. Evidence and GPR from Uniprot or BRENDA
- Adenosine 5-diphosphate + Phosphoenolpyruvate + H+, proton + 0.00471312 prot_G00660 + 0.00459929 prot_G01558 => Adenosine 5-triphosphate + Pyruvate in the chloroplast. Pyr kinase (EC 2.7.1.40), encoded by ATAre_2_3G32100 and ATAre_2_5G51240.
- Acetate + Adenosine 5-triphosphate + Coenzyme A + 0.448082 prot_standard => Adenosine 5-monophosphate + Diphosphate, Pyrophosphate + [FA0705] CoA 2:0 [Acetyl coenzyme A] in the chloroplast. Acetate:CoA ligase (AMP-forming) (EC 6.2.1.1), no gene assigned.
- Adenosine 5-triphosphate + H+, proton + D-Fructose 6-phosphate + 0.446606 prot_G00575 => Adenosine 5-diphosphate + Fructose 1,6-bisphosphate in the chloroplast. ATP:D-fructose-6-phosphate 1-phosphotransferase (EC 2.7.1.11), encoded by ATAre_2_2G22150.
- Adenosine 5-triphosphate + H+, proton + D-Fructose 6-phosphate + 0.226449 prot_G01260 => Adenosine 5-diphosphate + Fructose 1,6-bisphosphate in the chloroplast. ATP:D-fructose-6-phosphate 1-phosphotransferase (EC 2.7.1.11), encoded by ATAre_2_5G59710.
- 2 Pyruvate + H+, proton + 1.04384 prot_G00939 => 2-Acetolactate + CO2, carbon dioxide in the chloroplast. pyruvate:pyruvate acetaldehydetransferase (decarboxylating); (EC 2.2.1.6), encoded by ATAre_2_3G43920.
- H2O, water + Phosphoenolpyruvate + 0.34968 prot_G00316 => 2-Phosphoglycerate in the chloroplast. 2-phospho-D-glycerate hydro-lyase (phosphoenolpyruvate-forming) (reversible) (EC 4.2.1.11), encoded by ATAre_2_1G65870.
- 2-Phosphoglycerate + 0.0517983 prot_G00316 => H2O, water + Phosphoenolpyruvate in the chloroplast. 2-phospho-D-glycerate hydro-lyase (phosphoenolpyruvate-forming) (EC 4.2.1.11), encoded by ATAre_2_1G65870.
- H2O, water + Acetaldehyde + Nicotinamide adenine dinucleotide + 0.0696447 prot_Q8W033 => Acetate + Nicotinamide adenine dinucleotide - reduced + 2 H+, proton in the chloroplast. acetaldehyde:NAD+ oxidoreductase (EC 1.2.1.3, 1.2.1.5), encoded by At4g34240. Imported from aragem model, gpr from Uniprot
- 2 H+, proton + Glucose 1-phosphate + 0.116747 prot_G01414 => alpha-D-Glucose 6-phosphate in the chloroplast. alpha-D-Glucose 1-phosphate 1,6-phosphomutase (EC 5.4.2.2), encoded by ATAre_2_5G50170.
- alpha-D-Glucose 6-phosphate + 0.0396001 prot_G01414 => 2 H+, proton + Glucose 1-phosphate in the chloroplast. alpha-D-Glucose 1-phosphate 1,6-phosphomutase (reversible) (EC 5.4.2.2), encoded by ATAre_2_5G50170.
- H2O, water + Nicotinamide adenine dinucleotide phosphate + Acetaldehyde + 0.448082 prot_standard => Acetate + Nicotinamide adenine dinucleotide phosphate - reduced + 2 H+, proton in the chloroplast. acetaldehyde:NADP+ oxidoreductase (EC 1.2.1.4, 1.2.1.5), no gene assigned. Imported from aragem model, gpr from Uniprot
- H2O, water + Nicotinamide adenine dinucleotide phosphate + Glyceraldehyde 3-phosphate + 0.448082 prot_standard => Nicotinamide adenine dinucleotide phosphate - reduced + 2 H+, proton + 3-Phosphoglycerate in the chloroplast. D-glyceraldehyde 3-phosphate:NADP+ oxidoreductase (EC 1.2.1.9, 1.2.1.90), no gene assigned. Imported from aragem model, gpr from Uniprot
- 3-Phosphoglycerate + 0.016403 prot_G00357 => 2-Phosphoglycerate in the chloroplast. D-phosphoglycerate 2,3-phosphomutase (reversible) (EC 5.4.2.11, 5.4.2.12), encoded by ATAre_2_1G30400.
- 2-Phosphoglycerate + 0.00271675 prot_G00357 => 3-Phosphoglycerate in the chloroplast. D-phosphoglycerate 2,3-phosphomutase (EC 5.4.2.11, 5.4.2.12), encoded by ATAre_2_1G30400.
- 3-Phosphoglycerate + 0.016358 prot_G00309 => 2-Phosphoglycerate in the chloroplast. D-phosphoglycerate 2,3-phosphomutase (reversible) (EC 5.4.2.11, 5.4.2.12), encoded by ATAre_2_1G69730.
- 2-Phosphoglycerate + 0.00270929 prot_G00309 => 3-Phosphoglycerate in the chloroplast. D-phosphoglycerate 2,3-phosphomutase (EC 5.4.2.11, 5.4.2.12), encoded by ATAre_2_1G69730.
- Glyceraldehyde 3-phosphate + 0.00227585 prot_G00458 => glycerone phosphate in the chloroplast. D-glyceraldehyde-3-phosphate aldose-ketose-isomerase (EC 5.3.1.1), encoded by ATAre_2_2G21030.
- glycerone phosphate + 0.00710571 prot_G00458 => Glyceraldehyde 3-phosphate in the chloroplast. D-glyceraldehyde-3-phosphate aldose-ketose-isomerase (reversible) (EC 5.3.1.1), encoded by ATAre_2_2G21030.
- alpha-D-Glucose + 0.448082 prot_standard => beta-D-Glucose in the chloroplast. D-glucose 1-epimerase (EC 5.1.3.3), no gene assigned. Evidence and GPR from Uniprot or BRENDA
- beta-D-Glucose + 0.448082 prot_standard => alpha-D-Glucose in the chloroplast. D-glucose 1-epimerase (reversible) (EC 5.1.3.3), no gene assigned. Evidence and GPR from Uniprot or BRENDA

Genes: ATAre_2_1G38810, ATAre_2_3G32100, ATAre_2_5G51240, ATAre_2_3G43920, ATAre_2_1G65870, At4g34240, ATAre_2_2G22150, ATAre_2_5G59710, ATAre_2_5G50170, ATAre_2_2G21030, ATAre_2_1G30400, ATAre_2_1G69730